Sulfur cycle - Clostridium botulinum F 230613
KEGG pathway cbm01320
Organism: Clostridium botulinum F 230613 (Prokaryotes > Bacteria > Clostridia > Clostridium)
Projected from a reference pathway through KEGG orthologs, so not all of it need apply to this organism.
Class: Pathway map

## Reactions
- Hydrogen sulfide => L-Cysteine. O-Acetyl-L-serine + Hydrogen sulfide <=> L-Cysteine + Acetate (R00897, EC 2.5.1.47). Catalysed by cysteine synthase: cysK-1 (CBF_0238), CBF_0784, cysK-2 (CBF_1234).

## Modules complete in this genome
- Cysteine biosynthesis, serine => cysteine (M00021)
